glycine betaine biosynthesis II (Gram-positive bacteria) in an organism or community that the file does not name
Subsystem of MJR8396C (wtscott31/megasphaera-mjr8396c-gem), a genome-scale metabolic model of an organism or community that the file does not name. It holds 3 reactions and 3 genes.

1. choline dehydrogenase (rxn10770_c0), EC 1.1.1.1
   NAD + Choline => H+ + NADH + Betaine aldehyde  (cytosol)
   Genes: KQ958206_1_190
   KEGG R08557; MetaNetX MNXR96697

2. p-cumic alcohol:NAD+ oxidoreductase (rxn01867_c0), EC 1.2.1.8
   H2O + NAD + Betaine aldehyde => 2 H+ + NADH + BET  (cytosol)
   Genes: KQ958206_1_13 or KQ958207_1_45
   KEGG R02565; MetaNetX MNXR96237

3. p-Cumic alcohol:NADP+ oxidoreductase (rxn01868_c0), EC 1.2.1.8
   H2O + NADP + Betaine aldehyde <=> 2 H+ + NADPH + BET  (cytosol)
   Genes: KQ958206_1_13 or KQ958207_1_45
   KEGG R02566; MetaNetX MNXR96238

Genes: KQ958206_1_13, KQ958207_1_45, KQ958206_1_190